One subsystem of AGORA2 Lactobacillus jensenii 115 3 CHN, a genome-scale metabolic model of Lactobacillus jensenii 115 3 CHN, version 2.01: 5 reactions and 5 genes.
Reactions are grouped by the subsystem they have in other AGORA2 strains.

reaction | equation | compartment | EC | gene rule | PMID
L-Glutamate 5-Semialdehyde Dehydratase (Spontaneous) | L-Glutamate 5-semialdehyde => 1-Pyrroline-5-carboxylate + H2O + H+ | cytoplasm | - | - | -
Glycine Amidinotransferase, Cytosolic | L-arginine + Glycine <=> guanidinoacetic acid + Ornithine | cytoplasm | 2.1.4.1 | HMPREF0974_RS03940 or WP_006587261.1 | -
ornithine carbamoyltransferase | Carbamoyl phosphate + Ornithine <=> L-citrulline + H+ + phosphate | cytoplasm | 2.1.3.3 | 575605.3.1288_21.peg | -
Ornithine Decarboxylase | H+ + Ornithine => CO2 + Putrescine | cytoplasm | 4.1.1.17 | HMPREF0974_RS06355 or WP_006586333.1 | -
Spermidine Synthase | S-Adenosylmethioninamine + Putrescine => 5-Methylthioadenosine + H+ + Spermidine | cytoplasm | 2.5.1.16 | - | -

Genes: HMPREF0974_RS03940, WP_006587261.1, 575605.3.1288_21.peg, HMPREF0974_RS06355, WP_006586333.1

Subsystem: Urea cycle